# Cardiolipin Biosynthesis CL(11:0/i-21:0/23:0/a-25:0) (SMP0615674)

Organism: Rattus norvegicus
Category: Metabolite Pathway / Metabolic
Propagated by homology from SMP0188872

## Description
Cardiolipin (CL) is an important component of the inner mitochondrial membrane where it constitutes about 20% of the total lipid composition. It is essential for the optimal function of numerous enzymes that are involved in mitochondrial energy metabolism (Wikipedia). Cardiolipin biosynthesis occurs mainly in the mitochondria, but there also exists an alternative synthesis route for CDP-diacylglycerol that takes place in the endoplasmic reticulum. This second route may supplement this pathway. All membrane-localized enzymes are coloured dark green in the image. First, dihydroxyacetone phosphate (or glycerone phosphate) from glycolysis is used by the cytosolic enzyme glycerol-3-phosphate dehydrogenase [NAD(+)] to synthesize sn-glycerol 3-phosphate. Second, the mitochondrial outer membrane enzyme glycerol-3-phosphate acyltransferase esterifies an acyl-group to the sn-1 position of sn-glycerol 3-phosphate to form 1-acyl-sn-glycerol 3-phosphate (lysophosphatidic acid or LPA). Third, the enzyme 1-acyl-sn-glycerol-3-phosphate acyltransferase converts LPA into phosphatidic acid (PA or 1,2-diacyl-sn-glycerol 3-phosphate) by esterifying an acyl-group to the sn-2 position of the glycerol backbone. PA is then transferred to the inner mitochondrial membrane to continue cardiolipin synthesis. Fourth, magnesium-dependent phosphatidate cytidylyltransferase catalyzes the conversion of PA into CDP-diacylglycerol. Fifth, CDP-diacylglycerol--glycerol-3-phosphate 3-phosphatidyltransferase synthesizes phosphatidylglycerophosphate (PGP). Sixth, phosphatidylglycerophosphatase and protein-tyrosine phosphatase dephosphorylates PGP to form phosphatidylglycerol (PG). Last, cardiolipin synthase catalyzes the synthesis of cardiolipin by transferring a phosphatidyl group from a second CDP-diacylglycerol to PG. It requires a divalent metal cation cofactor.

## References
PMID 15057822, PMID 22673903, PMID 15489334, PMID 15632090